One subsystem of Path2Models BMID000000142125, a genome-scale metabolic model of Blattabacterium sp. (Panesthia angustipennis spadica) str. BPAA: 6 reactions and 11 genes.
The model assigns no subsystems; reactions are grouped by the KEGG pathway of their KEGG reaction, so a group may be only a fragment of its pathway. Arrows are two-way because the pipeline did not curate directions.

- 2 H(+) + NADH(2-) + succinate(2-) <=> 4-oxobutanoate + H2O + NAD(+) in the intracellular. Succinate-semialdehyde:NAD+ oxidoreductase (EC 1.2.1.16, 1.2.1.24), encoded by BPAA_518.
- 2 H(+) + succinate(2-) + NADPH <=> 4-oxobutanoate + H2O + NADP(+) in the intracellular. Succinate-semialdehyde:NADP+ oxidoreductase (EC 1.2.1.16, 1.2.1.79), encoded by BPAA_518.
- succinate(2-) + Ubiquinone <=> Ubiquinol + fumarate(2-) in the intracellular. Succinate:ubiquinone oxidoreductase (EC 1.3.5.1), encoded by BPAA_481 or BPAA_482 or BPAA_483.
- H(+) + 2 pyruvate <=> CO(2) + 2-acetyllactate in the intracellular. pyruvate:pyruvate acetaldehydetransferase (decarboxylating) (EC 2.2.1.6, 4.1.3.18), encoded by BPAA_081 or BPAA_082.
- H(+) + CO(2) + reduced ferredoxin + acetyl-CoA(4-) <=> CoA + oxidized ferredoxin + pyruvate in the intracellular. pyruvate:ferredoxin 2-oxidoreductase (CoA-acetylating) (EC 1.2.7.-, 1.2.7.1), encoded by BPAA_197 or BPAA_421 or BPAA_487 or BPAA_535 or BPAA_536.
- CoA + pyruvate <=> acetyl-CoA(4-) + formate in the intracellular. Acetyl-CoA:formate C-acetyltransferase (EC 1.97.1.4, 2.3.1.54), encoded by BPAA_197 or BPAA_421 or BPAA_487 or BPAA_535 or BPAA_536.

Subsystem: Butanoate metabolism